One subsystem of AGORA2 Escherichia coli O55 H7 str CB9615, a genome-scale metabolic model of Escherichia coli O55 H7 str CB9615, version 2.01: 24 reactions and 35 genes.

1. acetaldehyde dehydrogenase (acetylating), EC 1.2.1.10
   Acetaldehyde + CoA + NAD+ ⇌ Acetyl-CoA + H+ + NADH  (cytosol)
   Genes: G2583_RS15305 or G2583_RS07680

2. Acetyl-CoA:carbon-dioxide ligase (ADP-forming), EC 6.4.1.2
   Acetyl-CoA + Carboxybiotin-carboxyl-carrier protein → Holocarboxylase (biotin covalent bound to Lys residue of apoC) + Malonyl-CoA  (cytosol)
   Genes: G2583_RS00950 and G2583_RS14675

3. Pyruvate-flavodoxin oxidoreductase (EC 1.2.7.-), EC 1.2.7.1
   Acetyl-CoA + CO2 + Reduced ferredoxin ⇌ CoA + Oxidized ferredoxin + H+ + Pyruvate  (cytosol)
   Genes: G2583_RS08955

4. D-Lactate Dehydrogenase, EC 1.1.1.28
   D-lactate + NAD+ ⇌ H+ + NADH + Pyruvate  (cytosol)
   Genes: G2583_RS13715 or G2583_RS08970

5. pyruvate formate lyase, EC 2.3.1.54
   CoA + Pyruvate → Acetyl-CoA + Formate  (cytosol)
   Genes: (G2583_RS24530 or G2583_RS05355 or G2583_RS19735) or (G2583_RS05360 or G2583_RS05795 or G2583_RS24535)

6. phosphotransacetylase, EC 2.3.1.8
   Acetyl-CoA + phosphate ⇌ Acetyl phosphate + CoA  (cytosol)
   Genes: G2583_RS14580

7. acetate kinase, EC 2.7.2.1
   Acetate + ATP ⇌ Acetyl phosphate + ADP  (cytosol)
   Genes: G2583_RS14575 or G2583_RS19740

8. acylphosphatase (2), EC 3.6.1.7
   Acetyl phosphate + H2O → Acetate + H+ + phosphate  (cytosol)
   Genes: G2583_RS06140

9. Formate-hydrogen lyase, EC 1.2.1.2, 1.12.1.2
   Formate + H+ → CO2 + Hydrogen  (cytosol)

10. pyruvate oxidase, EC 1.2.2.2
   H2O + Pyruvate + Ubiquinone-8 → Acetate + CO2 + Ubiquinol-8  (cytosol)
   Genes: G2583_RS05645

11. 2-Oxogluterate synthase, EC 1.2.4.2, 1.8.1.4, 2.3.1.61
   CO2 + NADH + Succinyl-CoA → 2-Oxoglutarate + CoA + NAD+  (cytosol)
   Genes: G2583_RS04470 or G2583_RS04475

12. alcohol dehydrogenase (glycerol), EC 1.1.1.1
   D-Glyceraldehyde + H+ + NADH ⇌ Glycerol + NAD+  (cytosol)
   Genes: G2583_RS26200 or G2583_RS02185 or G2583_RS07680 or G2583_RS09395 or G2583_RS22270

13. Lactaldehyde Dehydrogenase, EC 1.2.1.22
   H2O + (S)-lactaldehyde + NAD+ → 2 H+ + L-lactate + NADH  (cytosol)
   Genes: G2583_RS22260 or G2583_RS09065

14. L-Lactate dehydrogenase, irreversible
   2 Ferricytochrome c + L-lactate → 2 Ferrocytochrome C + 2 H+ + Pyruvate  (cytosol)
   Genes: G2583_RS22370

15. L-Lactate dehydrogenase (ubiquinone), EC 1.1.2.3
   L-lactate + Ubiquinone-8 → Pyruvate + Ubiquinol-8  (cytosol)
   Genes: G2583_RS22370

16. L-Lactate dehydrogenase (menaquinone), EC 1.1.2.3
   L-lactate + Menaquinone 8 → Menaquinol 8 + Pyruvate  (cytosol)
   Genes: G2583_RS22370

17. Malic Enzyme (NADP), EC 1.1.1.40
   L-malate + NADP+ → CO2 + NADPH + Pyruvate  (cytosol)
   Genes: G2583_RS15345

18. phosphoenolpyruvate carboxylase, reversible, EC 4.1.1.31
   H+ + Oxaloacetate + phosphate ⇌ CO2 + H2O + Phosphoenolpyruvate  (cytosol)
   Genes: G2583_RS24555

19. Dihydroxyacetone phosphotransferase, EC 2.7.1.121
   glycerone + Phosphoenolpyruvate → Dihydroxyacetone phosphate + Pyruvate  (cytosol)
   Genes: G2583_RS07465 or G2583_RS07465 or G2583_RS07465 or G2583_RS07470 or G2583_RS07465 or G2583_RS07475

20. Methylglyoxal Synthase, EC 4.2.3.3
   Dihydroxyacetone phosphate → methylglyoxal + phosphate  (cytosol)
   Genes: G2583_RS06110

21. Lactoylglutathione Lyase, EC 4.4.1.5
   Reduced glutathione + methylglyoxal → (R)-S-lactoylglutathionate(1-)  (cytosol)
   Genes: G2583_RS10455

22. Hydroxyacylglutathione Hydrolase, EC 3.1.2.6
   H2O + (R)-S-lactoylglutathionate(1-) → Reduced glutathione + H+ + D-lactate  (cytosol)
   Genes: G2583_RS01090

23. D-Lactate dehydrogenase irreversible, EC 1.1.2.4, 1.1.2.5
   2 Ferricytochrome c + D-lactate → 2 Ferrocytochrome C + 2 H+ + Pyruvate  (cytosol)
   Genes: G2583_RS08970 or G2583_RS13715

24. D-lactate dehydrogenase, EC 1.1.2.4
   D-lactate + Ubiquinone-8 → Pyruvate + Ubiquinol-8  (cytosol)
   Genes: G2583_RS08970 or G2583_RS13715

Genes: G2583_RS15305, G2583_RS07680, G2583_RS00950, G2583_RS14675, G2583_RS14575, G2583_RS19740, G2583_RS06140, G2583_RS04470, G2583_RS04475, G2583_RS26200, G2583_RS02185, G2583_RS09395, G2583_RS22270, G2583_RS07465, G2583_RS07470, G2583_RS07475, G2583_RS08970, G2583_RS13715, G2583_RS01090, G2583_RS22260, G2583_RS09065, G2583_RS10455, G2583_RS22370, G2583_RS15345, G2583_RS06110, G2583_RS24530, G2583_RS05355, G2583_RS19735, G2583_RS05360, G2583_RS05795, G2583_RS24535, G2583_RS08955, G2583_RS05645, G2583_RS24555, G2583_RS14580

Subsystem: Pyruvate metabolism